A KEGG organism pathway
Organism: Lactobacillus delbrueckii subsp. bulgaricus ATCC BAA-365 (Prokaryotes > Bacteria > Bacilli > Lactobacillus)
Genes are placed on KEGG's reference pathway by orthology. The organism may not use every step.

Genes
  LBUL_1546: protein translocase subunit secE/sec61 gamma [K03073]
  LBUL_1706: Preprotein translocase subunit SecG [K03075]
  LBUL_0370: protein translocase subunit secY/sec61 alpha [K03076]
  LBUL_1491: protein translocase subunit yajC [K03210]
  LBUL_1387: Preprotein translocase subunit YidC [K03217]
  LBUL_2037: Preprotein translocase subunit YidC [K03217]
  LBUL_0542: protein translocase subunit secA [K03070; EC 7.4.2.8]
  LBUL_1285: signal recognition particle-docking protein FtsY [K03110]
  LBUL_1282: signal recognition particle subunit FFH/SRP54 (srp54) [K03106; EC 3.6.5.4]

Name of this pathway: Bacterial secretion system - Lactobacillus delbrueckii subsp. bulgaricus ATCC BAA-365
KEGG pathway lbu03070
Class: Environmental Information Processing > Membrane transport
